1807756.0 (lanl/friendlyNets): Propanoate metabolism
Organism: Bacteroidales bacterium H8
7 reactions and 15 genes.
The model file names no subsystems; reactions are grouped by the subsystem or pathway that their identifiers have in BiGG, VMH, KEGG or MetaCyc, so a group may be only a fragment of its pathway.

1. (S)-methylmalonyl-CoA carboxy-lyase (propanoyl-CoA-forming) (rxn00672_c0), EC 4.1.1.41, 4.1.1.94, 7.2.4.3
   H+ + D-methylmalonyl-CoA → CO2 + Propionyl-CoA  (cytosol)
   Genes: MDA3823479.1

2. propanoyl-CoA:formate C-propanoyltransferase (rxn04794_c0), EC 2.3.1.-, 2.3.1.54
   2-Oxobutyrate + CoA ⇌ Formate + Propionyl-CoA  (cytosol)
   Genes: MDA3822154.1 or MDA3822853.1

3. propanoyl-CoA:phosphate propanoyltransferase (rxn00670_c0), EC 2.3.1.-, 2.3.1.222, 2.3.1.8
   Phosphate + Propionyl-CoA ⇌ Propionyl phosphate + CoA  (cytosol)
   Genes: MDA3822096.1 or MDA3821059.1

4. aldose reductase (methylglyoxal) (rxn01832_c0), EC 1.1.1.-
   2-Oxopropanal + NADPH + H+ ⇌ Acetol + NADP  (cytosol)
   Genes: MDA3823007.1

5. Propane-1,3-diol:NAD+ 1-oxidoreductase (rxn01710_c0), EC 1.1.1.1, 1.1.1.202
   Propanal + NADH + H+ ⇌ Optal + NAD  (cytosol)
   Genes: MDA3821302.1 or MDA3823332.1 or MDA3821900.1 or MDA3824282.1

6. Acetoacetyl-CoA:acetate CoA-transferase (rxn00990_c0), EC 2.8.3.-, 2.8.3.8
   Acetate + Acetoacetyl-CoA ⇌ Acetyl-CoA + Acetoacetate  (cytosol)
   Genes: MDA3821766.1 or MDA3821767.1

7. 2-oxobutanoate:ferredoxin 2-oxidoreductase (CoA-propanoylating) (rxn14178_c0), EC 1.2.7.1, 1.2.7.2
   CoA + 2-Oxobutyrate + 2 Oxidizedferredoxin → CO2 + H+ + Propionyl-CoA + 2 Reducedferredoxin  (cytosol)
   Genes: MDA3822326.1 or MDA3822328.1 or MDA3822325.1